Carbohydrate Metabolism in an organism or community that the file does not name
Subsystem of SRR9220417.asm1 (Gibbons-Lab/2021_microbiome_course_data), a genome-scale metabolic model of an organism or community that the file does not name. It holds 7 reactions and 6 genes.
The model file names no subsystems; reactions are grouped by the subsystem or pathway that their identifiers have in BiGG, VMH, KEGG or MetaCyc, so a group may be only a fragment of its pathway.

reaction | equation | compartment | EC | gene rule | PMID
6PGALSZ_1: 6-phospho-beta-galactosidase | H2O + Lactose-6-phosphate <-> D-Galactose 6-phosphate + Beta-D-Glucose | cytosol | - | k141_96_29 | -
GLCBPP: ATP D-glucose 6-phosphotransferase | ATP + Beta-D-Glucose -> ADP + Beta D glucose 6 phosphate + H+ | cytosol | - | k141_18_11 | -
AB6PGH_1: Arbutin 6-phosphate glucohydrolase | Arbutin 6-phosphate + H2O -> Beta D glucose 6 phosphate + Hydroquinone | cytosol | - | k141_21_6 | -
GalMr: Aldose 1-epimerase | Alpha D-glucose <-> D-Glucose | cytosol | 5.1.3.3 | k141_96_26 | -
HEX1_1: Hexokinase (D-glucose:ATP) | ATP + D-Glucose -> ADP + D-Glucose 6-phosphate + H+ | cytosol | - | k141_18_11 | -
RBK2: Ribokinase reversible | ATP + D-Ribose -> ADP + Alpha-D-Ribose 5-phosphate + H+ | cytosol | - | k141_21_11 | -
T6PK: Tagatose-6-phosphate kinase | ATP + D-Tagatose 6-phosphate -> ADP + D-Tagatose 1,6-biphosphate + H+ | cytosol | - | k141_96_23 | -

Genes: k141_96_29, k141_21_6, k141_18_11, k141_96_26, k141_21_11, k141_96_23